Organism: Saccharomyces cerevisiae S288C
Source: YMDB

## Reactions of these enzymes among the pathway's metabolites
1. PA(16:0/16:0) + Hydrogen Ion + Cytidine triphosphate => Pyrophosphate + CDP-DG(10:0/26:0); enzyme: Phosphatidate cytidylyltransferase (CDS1), Phosphatidate cytidylyltransferase, mitochondrial (TAM41)
2. CDP-DG(10:0/26:0) + Glycerol 3-phosphate => PGP(10:0/26:0) + Hydrogen Ion + Cytidine monophosphate; enzyme: CDP-diacylglycerol--glycerol-3-phosphate 3-phosphatidyltransferase (PGS1)
3. PGP(10:0/26:0) + Water => Phosphate + PG(10:0/26:0); enzyme: Phosphatidylglycerophosphatase GEP4, mitochondrial (GEP4)
4. PG(10:0/26:0) + CDP-DG(10:0/26:0) => Cytidine monophosphate + Hydrogen Ion + CL(10:0/26:0/10:0/26:0); enzyme: Cardiolipin synthase (CRD1)
5. CL(10:0/26:0/10:0/26:0) => 1-MLCL(0:0/16:0/16:0/16:0); enzyme: Cld1p (N1P9W4)
6. 2-MLCL(16:0/16:0/16:0/0:0) => CL(10:0/26:0/10:0/26:0); enzyme: Taz1p (N1NWI7)

## Proteins
Probable 1-acyl-sn-glycerol-3-phosphate acyltransferase (SLC1, YDL052C, P33333); Glycerol-3-phosphate O-acyltransferase 1 (GPT1, YBL011W, P32784); Glycerol-3-phosphate O-acyltransferase 2 (GPT2, YKR067W, P36148); Lysophospholipid acyltransferase (ALE1, YOR175C, Q08548); CDP-diacylglycerol--glycerol-3-phosphate 3-phosphatidyltransferase (PGS1, YCL004W, P25578); Phosphatidate cytidylyltransferase (CDS1, YBR029C, P38221); Cardiolipin synthase (CRD1, YDL142C, Q07560); Lipase 5 (TGL5, YOR081C, Q12043); Lipase 4 (TGL4, YKR089C, P36165); Phosphatidylglycerophosphatase GEP4, mitochondrial (GEP4, YHR100C, P38812); Taz1p (N1NWI7); Cld1p (N1P9W4); Mitochondrial distribution and morphology protein 35 (MDM35, YKL053C-A, O60200); Mitochondrial distribution and morphology protein 10 (MDM10, YAL010C, P18409); Maintenance of mitochondrial morphology protein 1 (MMM1, YLL006W, P41800); Mitochondrial distribution and morphology protein 34 (MDM34, YGL219C, P53083); Phosphatidate cytidylyltransferase, mitochondrial (TAM41, YGR046W, P53230); Protein UPS1, mitochondrial (UPS1, YLR193C, Q05776); Lysophosphatidic acid:oleoyl-CoA acyltransferase 1 (LOA1, YPR139C, Q06508); Mitochondrial distribution and morphology protein 12 (MDM12, YOL009C, Q92328)

## Metabolites
Coenzyme A; Glycerol 3-phosphate; Pyrophosphate; LPA(16:0/0:0); Cytidine triphosphate; Palmityl-CoA; Dihydroxyacetone phosphate; Cytidine monophosphate; NADPH; NADP; hexadec-2-enoyl-CoA; palmitoyl-CoA; hydron; water; phosphate; PA(16:0/16:0); CL(10:0/26:0/10:0/26:0); 1-MLCL(0:0/16:0/16:0/16:0); 2-MLCL(16:0/16:0/16:0/0:0); CDP-DG(10:0/26:0); PGP(10:0/26:0); PG(10:0/26:0); Glycerone phosphate

Pathway: Cardiolipin Biosynthesis CL(10:0/26:0/10:0/26:0) (PW005870)